Pathway: Biosynthesis of secondary metabolites - Pseudomonas oryzihabitans PRS08-11306 (part 3 of 3)
KEGG pathway ppsl01110
Organism: Pseudomonas oryzihabitans PRS08-11306 (Prokaryotes > Bacteria > other Gammaproteobacteria > Pseudomonas)
Genes are placed on KEGG's reference pathway by orthology. The organism may not use every step.

## Further reactions
- N-Acetyl-L-glutamate 5-semialdehyde <=> N-Acetyl-L-glutamate 5-phosphate. N-Acetyl-L-glutamate 5-semialdehyde + Orthophosphate + NADP+ <=> N-Acetyl-L-glutamate 5-phosphate + NADPH + H+ (R03443, EC 1.2.1.38). Catalysed by N-acetyl-gamma-glutamyl-phosphate reductase: BJP27_14815.
- L-Ornithine <=> Putrescine. L-Ornithine <=> Putrescine + CO2 (R00670, EC 4.1.1.17). Catalysed by ornithine decarboxylase: BJP27_20130.
- S-Adenosylmethioninamine + Putrescine <=> Spermidine. S-Adenosylmethioninamine + Putrescine <=> 5'-Methylthioadenosine + Spermidine (R01920, EC 2.5.1.16). Catalysed by spermidine synthase: BJP27_05035.
- sn-Glycerol 3-phosphate <=> Glycerone phosphate. sn-Glycerol 3-phosphate + NAD+ <=> Glycerone phosphate + NADH + H+ (R00842, EC 1.1.1.94). Catalysed by glycerol-3-phosphate dehydrogenase (NAD(P)+): BJP27_06920.
- sn-Glycerol 3-phosphate <=> Glycerone phosphate. sn-Glycerol 3-phosphate + NADP+ <=> Glycerone phosphate + NADPH + H+ (R00844, EC 1.1.1.94). Catalysed by glycerol-3-phosphate dehydrogenase (NAD(P)+): BJP27_06920.
- sn-Glycerol 3-phosphate <=> Glycerone phosphate. sn-Glycerol 3-phosphate + FAD <=> Glycerone phosphate + FADH2 (R00848, EC 1.1.5.3). Catalysed by glycerol-3-phosphate dehydrogenase: BJP27_23210.
- sn-Glycerol 3-phosphate <=> 1-Acyl-sn-glycerol 3-phosphate. sn-Glycerol 3-phosphate + Acyl-CoA <=> 1-Acyl-sn-glycerol 3-phosphate + CoA (R00851, EC 2.3.1.15). Catalysed by glycerol-3-phosphate O-acyltransferase: BJP27_19680.
- sn-Glycerol 3-phosphate <=> 1-Acyl-sn-glycerol 3-phosphate. Acyl phosphate + sn-Glycerol 3-phosphate <=> 1-Acyl-sn-glycerol 3-phosphate + Orthophosphate (R12241, EC 2.3.1.275). Catalysed by acyl phosphate:glycerol-3-phosphate acyltransferase: BJP27_16105.
- D-Ribulose 5-phosphate <=> D-Xylulose 5-phosphate (R01529, EC 5.1.3.1). Catalysed by ribulose-phosphate 3-epimerase: BJP27_16195.
- 2-Polyprenyl-6-methoxyphenol <=> 2-Polyprenyl-6-methoxy-1,4-benzoquinone. 2-Polyprenyl-6-methoxyphenol + Oxygen <=> 2-Polyprenyl-6-methoxy-1,4-benzoquinone + H2O (R08773, EC 1.14.13.-). Catalysed by 2-octaprenyl-6-methoxyphenol hydroxylase: BJP27_15900.
- 2-Polyprenyl-6-methoxy-1,4-benzoquinone <=> 2-Polyprenyl-3-methyl-6-methoxy-1,4-benzoquinone. 2-Polyprenyl-6-methoxy-1,4-benzoquinone + S-Adenosyl-L-methionine <=> 2-Polyprenyl-3-methyl-6-methoxy-1,4-benzoquinone + S-Adenosyl-L-homocysteine (R08774). Catalysed by demethylmenaquinone methyltransferase / 2-methoxy-6-polyprenyl-1,4-benzoquinol methylase: BJP27_17445.
- 2-Polyprenyl-3-methyl-6-methoxy-1,4-benzoquinone <=> 2-Polyprenyl-3-methyl-5-hydroxy-6-methoxy-1,4-benzoquinone. 2-Polyprenyl-3-methyl-6-methoxy-1,4-benzoquinone + Reduced acceptor + Oxygen <=> 2-Polyprenyl-3-methyl-5-hydroxy-6-methoxy-1,4-benzoquinone + Acceptor + H2O (R08775, EC 1.14.13.-). Catalysed by 3-demethoxyubiquinol 3-hydroxylase: BJP27_16750.
- D-Fructose 1,6-bisphosphate <=> Glycerone phosphate + D-Glyceraldehyde 3-phosphate (R01068, EC 4.1.2.13). Catalysed by fructose-bisphosphate aldolase, class II: BJP27_12300.
- D-Glyceraldehyde 3-phosphate <=> Glycerone phosphate (R01015, EC 5.3.1.1). Catalysed by triosephosphate isomerase (TIM): BJP27_16580.
- D-Glyceraldehyde 3-phosphate <=> 3-Phospho-D-glyceroyl phosphate. D-Glyceraldehyde 3-phosphate + Orthophosphate + NAD+ <=> 3-Phospho-D-glyceroyl phosphate + NADH + H+ (R01061, EC 1.2.1.12). Catalysed by glyceraldehyde 3-phosphate dehydrogenase (phosphorylating): BJP27_03755, BJP27_08235.
- D-Glyceraldehyde 3-phosphate + D-Fructose 6-phosphate <=> D-Erythrose 4-phosphate + D-Xylulose 5-phosphate. D-Fructose 6-phosphate + D-Glyceraldehyde 3-phosphate <=> D-Erythrose 4-phosphate + D-Xylulose 5-phosphate (R01067, EC 2.2.1.1). Catalysed by transketolase: BJP27_01615, BJP27_01620, BJP27_06600, BJP27_12385, BJP27_13895, BJP27_13900.
- D-Glyceraldehyde 3-phosphate + Sedoheptulose 7-phosphate <=> D-Xylulose 5-phosphate + D-Ribose 5-phosphate. Sedoheptulose 7-phosphate + D-Glyceraldehyde 3-phosphate <=> D-Ribose 5-phosphate + D-Xylulose 5-phosphate (R01641, EC 2.2.1.1). Catalysed by transketolase: BJP27_01615, BJP27_01620, BJP27_06600, BJP27_12385, BJP27_13895, BJP27_13900.
- D-Ribose 5-phosphate <=> 5-Phospho-alpha-D-ribose 1-diphosphate. ATP + D-Ribose 5-phosphate <=> AMP + 5-Phospho-alpha-D-ribose 1-diphosphate (R01049, EC 2.7.6.1). Catalysed by ribose-phosphate pyrophosphokinase: BJP27_17155.
- D-Ribose 5-phosphate <=> D-Ribulose 5-phosphate (R01056, EC 5.3.1.6). Catalysed by ribose 5-phosphate isomerase A: BJP27_10980.
- D-Glyceraldehyde 3-phosphate + Sedoheptulose 7-phosphate <=> D-Erythrose 4-phosphate + D-Fructose 6-phosphate. Sedoheptulose 7-phosphate + D-Glyceraldehyde 3-phosphate <=> D-Erythrose 4-phosphate + D-Fructose 6-phosphate (R08575, EC 2.2.1.2). Catalysed by transaldolase: BJP27_02420; transaldolase / glucose-6-phosphate isomerase: BJP27_06595.
- D-Fructose 6-phosphate <=> D-Fructose 1,6-bisphosphate. D-Fructose 1,6-bisphosphate + H2O <=> D-Fructose 6-phosphate + Orthophosphate (R00762, EC 3.1.3.11). Catalysed by fructose-1,6-bisphosphatase I: BJP27_08665.
- L-2-Aminoadipate <=> 2-Oxoadipate. L-2-Aminoadipate + 2-Oxoglutarate <=> 2-Oxoadipate + L-Glutamate (R01939, EC 2.6.1.39). Catalysed by 2-aminoadipate transaminase: BJP27_02770.
- 2-Oxoadipate <=> Glutaryl-CoA. 2-Oxoadipate + CoA + NAD+ <=> Glutaryl-CoA + CO2 + NADH + H+ (R01933, EC 1.2.1.-). Catalysed by dihydrolipoyl dehydrogenase: BJP27_00265, BJP27_10185, BJP27_21790; 2-oxoglutarate dehydrogenase E2 component (dihydrolipoamide succinyltransferase): BJP27_21785.
- Indole <=> L-Tryptophan. L-Serine + Indole <=> L-Tryptophan + H2O (R00674, EC 4.2.1.20). Catalysed by tryptophan synthase alpha chain: BJP27_14030; tryptophan synthase beta chain: BJP27_14035.
- S-Adenosyl-L-methionine <=> S-Adenosylmethioninamine. S-Adenosyl-L-methionine + H+ <=> S-Adenosylmethioninamine + CO2 (R00178, EC 4.1.1.50). Catalysed by S-adenosylmethionine decarboxylase: BJP27_16270.
- Shikimate <=> 3-Dehydroshikimate. Shikimate + PQQ <=> 3-Dehydroshikimate + PQQH2 (R02415, EC 1.1.5.8). Catalysed by quinate dehydrogenase (quinone): BJP27_18950.
- Urea <=> Urea-1-carboxylate. ATP + Urea + HCO3- <=> ADP + Orthophosphate + Urea-1-carboxylate (R00774, EC 6.3.4.6). Catalysed by urea/guanidine carboxylase: BJP27_01990.
- Urea-1-carboxylate <=> CO2. Urea-1-carboxylate + H2O <=> 2 CO2 + 2 Ammonia (R00005, EC 3.5.1.54). Catalysed by allophanate hydrolase: BJP27_01985.
- L-Arginine <=> Agmatine. L-Arginine <=> Agmatine + CO2 (R00566, EC 4.1.1.19). Catalysed by arginine decarboxylase: BJP27_17360.
- Agmatine <=> N-Carbamoylputrescine. Agmatine + H2O <=> N-Carbamoylputrescine + Ammonia (R01416, EC 3.5.3.12). Catalysed by agmatine deiminase: BJP27_09860.
- Propanoyl-CoA <=> (S)-Methylmalonyl-CoA. ATP + Propanoyl-CoA + HCO3- <=> ADP + Orthophosphate + (S)-Methylmalonyl-CoA (R01859, EC 6.4.1.3). Catalysed by acetyl-CoA/propionyl-CoA/long-chain acyl-CoA carboxylase, biotin carboxylase, biotin carboxyl carrier protein: BJP27_16210.
- Prephenate <=> 3-(4-Hydroxyphenyl)pyruvate. Prephenate + NAD+ <=> 3-(4-Hydroxyphenyl)pyruvate + CO2 + NADH + H+ (R01728, EC 1.3.1.12). Catalysed by cyclohexadieny/prephenate dehydrogenase: BJP27_06490.
- Isocitrate <=> Oxalosuccinate. Isocitrate + NADP+ <=> Oxalosuccinate + NADPH + H+ (R01899, EC 1.1.1.42). Catalysed by isocitrate dehydrogenase: BJP27_04345.
- Oxalosuccinate <=> 2-Oxoglutarate. Oxalosuccinate <=> 2-Oxoglutarate + CO2 (R00268, EC 1.1.1.42). Catalysed by isocitrate dehydrogenase: BJP27_04345.
- (S)-Malate <=> Oxaloacetate. (S)-Malate + Quinone <=> Oxaloacetate + Hydroquinone (R00361, EC 1.1.5.4). Catalysed by malate dehydrogenase (quinone): BJP27_02665, BJP27_19620.
- (S)-Malate <=> Fumarate. (S)-Malate <=> Fumarate + H2O (R01082, EC 4.2.1.2). Catalysed by fumarate hydratase, class I: BJP27_18270; fumarate hydratase, class II: BJP27_08425.
- D-Glucose 1-phosphate <=> alpha-D-Glucose 6-phosphate (R00959, EC 5.4.2.2). Catalysed by phosphoglucomutase: BJP27_19985; phosphomannomutase / phosphoglucomutase: BJP27_14690.
- alpha-D-Glucose 6-phosphate <=> beta-D-Glucose 6-phosphate (R02739, EC 5.1.3.15, 5.3.1.9). Catalysed by glucose-6-phosphate 1-epimerase: BJP27_14495; glucose-6-phosphate isomerase: BJP27_16305; transaldolase / glucose-6-phosphate isomerase: BJP27_06595.
- beta-D-Glucose 6-phosphate <=> D-Glucono-1,5-lactone 6-phosphate. beta-D-Glucose 6-phosphate + NADP+ <=> D-Glucono-1,5-lactone 6-phosphate + NADPH + H+ (R02736, EC 1.1.1.363, 1.1.1.49). Catalysed by glucose-6-phosphate 1-dehydrogenase: BJP27_02815, BJP27_06585.
- D-Glucono-1,5-lactone 6-phosphate <=> 6-Phospho-D-gluconate. D-Glucono-1,5-lactone 6-phosphate + H2O <=> 6-Phospho-D-gluconate (R02035, EC 3.1.1.31). Catalysed by 6-phosphogluconolactonase: BJP27_02810; 6-phosphogluconolactonase: BJP27_14100.
- 6-Phospho-D-gluconate <=> D-Ribulose 5-phosphate. 6-Phospho-D-gluconate + NADP+ <=> D-Ribulose 5-phosphate + CO2 + NADPH + H+ (R01528, EC 1.1.1.44). Catalysed by 6-phosphogluconate dehydrogenase: BJP27_06590.
- 6-Phospho-D-gluconate <=> D-Ribulose 5-phosphate. 6-Phospho-D-gluconate + NAD+ <=> D-Ribulose 5-phosphate + CO2 + NADH + H+ (R10221, EC 1.1.1.343). Catalysed by 6-phosphogluconate dehydrogenase: BJP27_06590.
- beta-D-Glucose 6-phosphate <=> D-Glucono-1,5-lactone 6-phosphate. beta-D-Glucose 6-phosphate + NAD+ <=> D-Glucono-1,5-lactone 6-phosphate + NADH + H+ (R10907, EC 1.1.1.363). Catalysed by glucose-6-phosphate 1-dehydrogenase: BJP27_02815, BJP27_06585.
- alpha-D-Glucose 6-phosphate <=> beta-D-Fructose 6-phosphate (R02740, EC 5.3.1.9). Catalysed by glucose-6-phosphate isomerase: BJP27_16305; transaldolase / glucose-6-phosphate isomerase: BJP27_06595.
- alpha-D-Glucose 6-phosphate <=> D-Fructose 6-phosphate (R13199, EC 5.3.1.9). Catalysed by glucose-6-phosphate isomerase: BJP27_16305; transaldolase / glucose-6-phosphate isomerase: BJP27_06595.
- D-Glucose 1-phosphate <=> D-Glucose 6-phosphate (R08639, EC 5.4.2.2). Catalysed by phosphoglucomutase: BJP27_19985; phosphomannomutase / phosphoglucomutase: BJP27_14690.
- D-Glucose 6-phosphate <=> D-Glucose. ATP + D-Glucose <=> ADP + D-Glucose 6-phosphate (R00299, EC 2.7.1.2). Catalysed by glucokinase: BJP27_03745.
- D-Glucono-1,5-lactone <=> D-Gluconic acid. D-Glucono-1,5-lactone + H2O <=> D-Gluconic acid (R01519, EC 3.1.1.17). Catalysed by gluconolactonase: BJP27_01070, BJP27_13250, BJP27_22660.
- D-Gluconic acid <=> 6-Phospho-D-gluconate. ATP + D-Gluconic acid <=> ADP + 6-Phospho-D-gluconate (R01737, EC 2.7.1.12). Catalysed by gluconokinase: BJP27_09805, BJP27_21375.
- D-Glucose <=> D-Glucono-1,5-lactone. D-Glucose + Ubiquinone <=> D-Glucono-1,5-lactone + Ubiquinol (R06620, EC 1.1.5.2). Catalysed by quinoprotein glucose dehydrogenase: BJP27_11115.
- D-Glucose 6-phosphate <=> D-Fructose 6-phosphate (R00771, EC 5.3.1.9). Catalysed by glucose-6-phosphate isomerase: BJP27_16305; transaldolase / glucose-6-phosphate isomerase: BJP27_06595.
- 1D-myo-Inositol 3-phosphate <=> myo-Inositol. 1D-myo-Inositol 3-phosphate + H2O <=> myo-Inositol + Orthophosphate (R01187, EC 3.1.3.25). Catalysed by myo-inositol-1(or 4)-monophosphatase: BJP27_08130, BJP27_21675.
- myo-Inositol <=> 2,4,6/3,5-Pentahydroxycyclohexanone. myo-Inositol + NAD+ <=> 2,4,6/3,5-Pentahydroxycyclohexanone + NADH + H+ (R01183, EC 1.1.1.18). Catalysed by myo-inositol 2-dehydrogenase / D-chiro-inositol 1-dehydrogenase: BJP27_16920.
- Starch <=> D-Glucose 1-phosphate. Starch + Orthophosphate <=> Amylose + D-Glucose 1-phosphate (R02111, EC 2.4.1.1). Catalysed by glycogen phosphorylase: BJP27_08675; 4-alpha-glucanotransferase: BJP27_01380.
- Starch <=> Maltose + Dextrin. Starch <=> Dextrin + Maltose (R02112, EC 3.2.1.1). Catalysed by maltose alpha-D-glucosyltransferase / alpha-amylase: BJP27_01335.
- Maltodextrin <=> Maltose. Maltodextrin + H2O <=> Maltose (R11262, EC 3.2.1.1). Catalysed by maltose alpha-D-glucosyltransferase / alpha-amylase: BJP27_01335.
- alpha,alpha-Trehalose <=> D-Glucose. alpha,alpha-Trehalose + H2O <=> 2 D-Glucose (R00010, EC 3.2.1.28). Catalysed by alpha,alpha-trehalase: treA (BJP27_19600).
- L-Homoserine <=> O-Succinyl-L-homoserine. Succinyl-CoA + L-Homoserine <=> CoA + O-Succinyl-L-homoserine (R01777, EC 2.3.1.46). Catalysed by homoserine O-acetyltransferase/O-succinyltransferase: BJP27_17710.
- Succinate <=> Succinyl-CoA. ATP + Succinate + CoA <=> ADP + Orthophosphate + Succinyl-CoA (R00405, EC 6.2.1.5). Catalysed by succinyl-CoA synthetase alpha subunit: BJP27_21800; succinyl-CoA synthetase beta subunit: BJP27_21795.
- Succinate <=> Fumarate. Quinone + Succinate <=> Hydroquinone + Fumarate (R02164, EC 1.3.5.1). Catalysed by succinate dehydrogenase flavoprotein subunit: BJP27_21770; succinate dehydrogenase iron-sulfur subunit: sdhB (BJP27_21775); succinate dehydrogenase cytochrome b subunit: BJP27_21760; succinate dehydrogenase membrane anchor subunit: BJP27_21765.
- Succinate <=> Succinyl-CoA. Succinyl-CoA + Acetate <=> Acetyl-CoA + Succinate (R10343, EC 2.8.3.18). Catalysed by succinyl-CoA:acetate CoA-transferase: BJP27_11015.
- L-Threonine <=> Glycine. L-Threonine <=> Glycine + Acetaldehyde (R00751, EC 4.1.2.48). Catalysed by threonine aldolase: BJP27_15440, BJP27_22380.
- L-Threonine <=> 2-Oxobutanoate. L-Threonine <=> 2-Oxobutanoate + Ammonia (R00996, EC 4.3.1.19). Catalysed by threonine dehydratase: BJP27_01715, BJP27_10975, BJP27_11760.
- Links Echinenone and 3'-Hydroxyechinenone. Echinenone + 2 Reduced ferredoxin + H+ + Oxygen <=> 3'-Hydroxyechinenone + 2 Oxidized ferredoxin + H2O (R07561, EC 1.14.15.24). Catalysed by beta-carotene 3-hydroxylase: BJP27_22980.
- Links 3'-Hydroxyechinenone and Adonixanthin. 3'-Hydroxyechinenone + 2 Reduced ferredoxin + H+ + Oxygen <=> Adonixanthin + 2 Oxidized ferredoxin + H2O (R07569, EC 1.14.15.24). Catalysed by beta-carotene 3-hydroxylase: BJP27_22980.
- Echinenone <=> 3-Hydroxyechinenone. Echinenone + 2 Reduced ferredoxin + H+ + Oxygen <=> 3-Hydroxyechinenone + 2 Oxidized ferredoxin + H2O (R07562, EC 1.14.15.24). Catalysed by beta-carotene 3-hydroxylase: BJP27_22980.
- 3-Hydroxyechinenone <=> Adonixanthin. 3-Hydroxyechinenone + 2 Reduced ferredoxin + H+ + Oxygen <=> Adonixanthin + 2 Oxidized ferredoxin + H2O (R07570, EC 1.14.15.24). Catalysed by beta-carotene 3-hydroxylase: BJP27_22980.
- Zeaxanthin <=> Zeaxanthin diglucoside. Zeaxanthin + 2 UDP-glucose <=> Zeaxanthin diglucoside + 2 UDP (R07574, EC 2.4.1.276). Catalysed by zeaxanthin glucosyltransferase: BJP27_23005.
- Fe-coproporphyrin III <=> Coproporphyrin III. Fe-coproporphyrin III + 2 H+ <=> Coproporphyrin III + Fe2+ (R11329, EC 4.99.1.9). Catalysed by protoporphyrin/coproporphyrin ferrochelatase: BJP27_17235.
- Aminofructose 6-phosphate <=> Iminoerythrose 4-phosphate. Aminofructose 6-phosphate + D-Ribose 5-phosphate <=> Iminoerythrose 4-phosphate + Sedoheptulose 7-phosphate (R06590, EC 2.2.1.1). Catalysed by transketolase: BJP27_01615, BJP27_01620, BJP27_06600, BJP27_12385, BJP27_13895, BJP27_13900.
- AMP <=> ADP. ATP + AMP <=> 2 ADP (R00127, EC 2.7.4.3). Catalysed by adenylate kinase: BJP27_19045.
- IMP <=> 1-(5'-Phosphoribosyl)-5-formamido-4-imidazolecarboxamide. IMP + H2O <=> 1-(5'-Phosphoribosyl)-5-formamido-4-imidazolecarboxamide (R01127, EC 3.5.4.10). Catalysed by phosphoribosylaminoimidazolecarboxamide formyltransferase / IMP cyclohydrolase: BJP27_17295.
- IMP <=> Xanthosine 5'-phosphate. IMP + NAD+ + H2O <=> Xanthosine 5'-phosphate + NADH + H+ (R01130, EC 1.1.1.205). Catalysed by IMP dehydrogenase: BJP27_07780.
- Xanthosine 5'-phosphate <=> Xanthine. Xanthosine 5'-phosphate + Diphosphate <=> Xanthine + 5-Phospho-alpha-D-ribose 1-diphosphate (R02142, EC 2.4.2.22, 2.4.2.8). Catalysed by hypoxanthine phosphoribosyltransferase: BJP27_17250; xanthine phosphoribosyltransferase: BJP27_13010.
- Xanthosine 5'-phosphate <=> Xanthosine. Xanthosine 5'-phosphate + H2O <=> Xanthosine + Orthophosphate (R02719, EC 3.1.3.5). Catalysed by 5'/3'-nucleotidase: BJP27_21010.
- Xanthosine <=> Xanthine. Xanthosine + Orthophosphate <=> Xanthine + alpha-D-Ribose 1-phosphate (R02297, EC 2.4.2.1). Catalysed by purine/pyrimidine-nucleoside phosphorylase: BJP27_00705.
- L-Asparagine <=> L-Aspartate. L-Asparagine + H2O <=> L-Aspartate + Ammonia (R00485, EC 3.5.1.1). Catalysed by L-asparaginase: BJP27_14500.
- Sulfate <=> Adenylyl sulfate. ATP + Sulfate <=> Diphosphate + Adenylyl sulfate (R00529, EC 2.7.7.4). Catalysed by bifunctional enzyme CysN/CysC: BJP27_20835; sulfate adenylyltransferase subunit 2: BJP27_20830.
- L-Asparagine <=> L-Aspartate. ATP + L-Aspartate + L-Glutamine + H2O <=> AMP + Diphosphate + L-Asparagine + L-Glutamate (R00578, EC 6.3.5.4). Catalysed by asparagine synthase (glutamine-hydrolysing): BJP27_23195.
- N-Acetylornithine <=> L-Ornithine. N-Acetylornithine + H2O <=> Acetate + L-Ornithine (R00669, EC 3.5.1.16). Catalysed by acetylornithine deacetylase: BJP27_01490, BJP27_01760, BJP27_12195.
- Ethanol <=> Acetaldehyde. Ethanol + NADP+ <=> Acetaldehyde + NADPH + H+ (R00746, EC 1.1.1.2). Catalysed by alcohol dehydrogenase (NADP+): BJP27_07830.
- Ethanol <=> Acetaldehyde. Ethanol + NAD+ <=> Acetaldehyde + NADH + H+ (R00754, EC 1.1.1.1). Catalysed by alcohol dehydrogenase: BJP27_10270; S-(hydroxymethyl)glutathione dehydrogenase / alcohol dehydrogenase: BJP27_20990; alcohol dehydrogenase, propanol-preferring: BJP27_11695.
- 5-Phosphoribosylamine <=> 5-Phospho-alpha-D-ribose 1-diphosphate. 5-Phosphoribosylamine + Diphosphate + L-Glutamate <=> L-Glutamine + 5-Phospho-alpha-D-ribose 1-diphosphate + H2O (R01072, EC 2.4.2.14). Catalysed by amidophosphoribosyltransferase: BJP27_03620.
- L-Leucine <=> 4-Methyl-2-oxopentanoate. L-Leucine + 2-Oxoglutarate <=> 4-Methyl-2-oxopentanoate + L-Glutamate (R01090, EC 2.6.1.42). Catalysed by branched-chain amino acid aminotransferase: BJP27_10280.
- Butanoyl-CoA <=> Crotonoyl-CoA. Butanoyl-CoA + FAD <=> FADH2 + Crotonoyl-CoA (R01175, EC 1.3.8.1). Catalysed by butyryl-CoA dehydrogenase: BJP27_22265.
- alpha-D-Glucose <=> beta-D-Glucose (R01602, EC 5.1.3.3). Catalysed by aldose 1-epimerase: BJP27_07245.
- beta-D-Glucose <=> beta-D-Glucose 6-phosphate. ATP + beta-D-Glucose <=> ADP + beta-D-Glucose 6-phosphate (R01600, EC 2.7.1.2). Catalysed by glucokinase: BJP27_03745.
- Apo-[acyl-carrier protein] <=> Acyl-carrier protein. CoA + Apo-[acyl-carrier protein] <=> Adenosine 3',5'-bisphosphate + Acyl-carrier protein (R01625, EC 2.7.8.7). Catalysed by enterobactin synthetase component D / holo-[acyl-carrier protein] synthase: BJP27_06945.
- alpha-D-Glucose <=> alpha-D-Glucose 6-phosphate. ATP + alpha-D-Glucose <=> ADP + alpha-D-Glucose 6-phosphate (R01786, EC 2.7.1.2). Catalysed by glucokinase: BJP27_03745.
- (S)-3-Hydroxybutanoyl-CoA <=> Acetoacetyl-CoA. (S)-3-Hydroxybutanoyl-CoA + NAD+ <=> Acetoacetyl-CoA + NADH + H+ (R01975, EC 1.1.1.35). Catalysed by 3-hydroxyacyl-CoA dehydrogenase / enoyl-CoA hydratase / 3-hydroxybutyryl-CoA epimerase / enoyl-CoA isomerase: BJP27_08295.
- Prunasin <=> Mandelonitrile. Prunasin + H2O <=> Mandelonitrile + D-Glucose (R02558, EC 3.2.1.21). Catalysed by beta-glucosidase: BJP27_20270.
- (R,R)-Butane-2,3-diol <=> (R)-Acetoin. (R,R)-Butane-2,3-diol + NAD+ <=> (R)-Acetoin + NADH + H+ (R02946, EC 1.1.1.4). Catalysed by (R,R)-butanediol dehydrogenase / meso-butanediol dehydrogenase / diacetyl reductase: BJP27_03310; meso-butanediol dehydrogenase / (S,S)-butanediol dehydrogenase / diacetyl reductase: BJP27_03285, BJP27_13925.
- Prunasin <=> Amygdalin. Prunasin + D-Glucose <=> Amygdalin + H2O (R02985, EC 3.2.1.21). Catalysed by beta-glucosidase: BJP27_20270.
- (S)-3-Hydroxybutanoyl-CoA <=> Crotonoyl-CoA. (S)-3-Hydroxybutanoyl-CoA <=> Crotonoyl-CoA + H2O (R03026, EC 4.2.1.17). Catalysed by enoyl-CoA hydratase: BJP27_00240; 3-hydroxyacyl-CoA dehydrogenase / enoyl-CoA hydratase / 3-hydroxybutyryl-CoA epimerase / enoyl-CoA isomerase: BJP27_08295.
- (S)-2-Methylbutanoyl-CoA <=> 2-Methylbut-2-enoyl-CoA. (S)-2-Methylbutanoyl-CoA + Acceptor <=> 2-Methylbut-2-enoyl-CoA + Reduced acceptor (R03172, EC 1.3.8.1). Catalysed by butyryl-CoA dehydrogenase: BJP27_22265.
- Links (S)-2-Methylbutanoyl-CoA and CoA. (S)-2-Methylbutanoyl-CoA + Enzyme N6-(dihydrolipoyl)lysine <=> CoA + [Dihydrolipoyllysine-residue (2-methylpropanoyl)transferase] S-(2-methylbutanoyl)dihydrolipoyllysine (R03174, EC 2.3.1.168). Catalysed by 2-oxoisovalerate dehydrogenase E2 component (dihydrolipoyl transacylase): BJP27_00270.
- (S,S)-Butane-2,3-diol <=> (S)-Acetoin. (S,S)-Butane-2,3-diol + NAD+ <=> (S)-Acetoin + NADH + H+ (R03707, EC 1.1.1.76). Catalysed by meso-butanediol dehydrogenase / (S,S)-butanediol dehydrogenase / diacetyl reductase: BJP27_03285, BJP27_13925.
- 5-Phosphoribosylamine <=> 5'-Phosphoribosylglycinamide. ATP + 5-Phosphoribosylamine + Glycine <=> ADP + Orthophosphate + 5'-Phosphoribosylglycinamide (R04144, EC 6.3.4.13). Catalysed by phosphoribosylamine---glycine ligase: BJP27_17290.
- 5'-Phosphoribosylglycinamide <=> 5'-Phosphoribosyl-N-formylglycinamide. 10-Formyltetrahydrofolate + 5'-Phosphoribosylglycinamide <=> Tetrahydrofolate + 5'-Phosphoribosyl-N-formylglycinamide (R04325, EC 2.1.2.2). Catalysed by phosphoribosylglycinamide formyltransferase 1: BJP27_21495.
- 5'-Phosphoribosyl-N-formylglycinamide <=> 2-(Formamido)-N1-(5'-phosphoribosyl)acetamidine. ATP + 5'-Phosphoribosyl-N-formylglycinamide + L-Glutamine + H2O <=> ADP + Orthophosphate + 2-(Formamido)-N1-(5'-phosphoribosyl)acetamidine + L-Glutamate (R04463, EC 6.3.5.3). Catalysed by phosphoribosylformylglycinamidine synthase: BJP27_19715.
- 2-(Formamido)-N1-(5'-phosphoribosyl)acetamidine <=> Aminoimidazole ribotide. ATP + 2-(Formamido)-N1-(5'-phosphoribosyl)acetamidine <=> ADP + Orthophosphate + Aminoimidazole ribotide (R04208, EC 6.3.3.1). Catalysed by phosphoribosylformylglycinamidine cyclo-ligase: BJP27_21500.
- Aminoimidazole ribotide <=> 5-Carboxyamino-1-(5-phospho-D-ribosyl)imidazole. ATP + Aminoimidazole ribotide + HCO3- <=> ADP + Orthophosphate + 5-Carboxyamino-1-(5-phospho-D-ribosyl)imidazole (R07404, EC 6.3.4.18). Catalysed by 5-(carboxyamino)imidazole ribonucleotide synthase: BJP27_14565.
- 5-Carboxyamino-1-(5-phospho-D-ribosyl)imidazole <=> 1-(5-Phospho-D-ribosyl)-5-amino-4-imidazolecarboxylate (R07405, EC 5.4.99.18). Catalysed by 5-(carboxyamino)imidazole ribonucleotide mutase: BJP27_14560.
- 1-(5-Phospho-D-ribosyl)-5-amino-4-imidazolecarboxylate <=> 1-(5'-Phosphoribosyl)-5-amino-4-(N-succinocarboxamide)-imidazole. ATP + 1-(5-Phospho-D-ribosyl)-5-amino-4-imidazolecarboxylate + L-Aspartate <=> ADP + Orthophosphate + 1-(5'-Phosphoribosyl)-5-amino-4-(N-succinocarboxamide)-imidazole (R04591, EC 6.3.2.6). Catalysed by phosphoribosylaminoimidazole-succinocarboxamide synthase: BJP27_23370.
- 1-(5'-Phosphoribosyl)-5-amino-4-(N-succinocarboxamide)-imidazole <=> 1-(5'-Phosphoribosyl)-5-amino-4-imidazolecarboxamide. 1-(5'-Phosphoribosyl)-5-amino-4-(N-succinocarboxamide)-imidazole <=> Fumarate + 1-(5'-Phosphoribosyl)-5-amino-4-imidazolecarboxamide (R04559, EC 4.3.2.2). Catalysed by adenylosuccinate lyase: BJP27_04365.
- 1-(5'-Phosphoribosyl)-5-amino-4-imidazolecarboxamide <=> 1-(5'-Phosphoribosyl)-5-formamido-4-imidazolecarboxamide. 10-Formyltetrahydrofolate + 1-(5'-Phosphoribosyl)-5-amino-4-imidazolecarboxamide <=> Tetrahydrofolate + 1-(5'-Phosphoribosyl)-5-formamido-4-imidazolecarboxamide (R04560, EC 2.1.2.3). Catalysed by phosphoribosylaminoimidazolecarboxamide formyltransferase / IMP cyclohydrolase: BJP27_17295.
- 5'-Phosphoribosylglycinamide <=> 5'-Phosphoribosyl-N-formylglycinamide. Formate + ATP + 5'-Phosphoribosylglycinamide <=> ADP + Orthophosphate + 5'-Phosphoribosyl-N-formylglycinamide (R06974, EC 6.3.1.21). Catalysed by phosphoribosylglycinamide formyltransferase 2: BJP27_09415.
- (2S,3S)-3-Hydroxy-2-methylbutanoyl-CoA <=> 2-Methylacetoacetyl-CoA. (2S,3S)-3-Hydroxy-2-methylbutanoyl-CoA + NAD+ <=> 2-Methylacetoacetyl-CoA + NADH + H+ (R04203, EC 1.1.1.35). Catalysed by 3-hydroxyacyl-CoA dehydrogenase / enoyl-CoA hydratase / 3-hydroxybutyryl-CoA epimerase / enoyl-CoA isomerase: BJP27_08295.
- (2S,3S)-3-Hydroxy-2-methylbutanoyl-CoA <=> 2-Methylbut-2-enoyl-CoA. (2S,3S)-3-Hydroxy-2-methylbutanoyl-CoA <=> 2-Methylbut-2-enoyl-CoA + H2O (R04204, EC 4.2.1.17). Catalysed by enoyl-CoA hydratase: BJP27_00240; 3-hydroxyacyl-CoA dehydrogenase / enoyl-CoA hydratase / 3-hydroxybutyryl-CoA epimerase / enoyl-CoA isomerase: BJP27_08295.
- 2-Octaprenyl-6-methoxy-1,4-benzoquinone <=> 2-Octaprenyl-3-methyl-6-methoxy-1,4-benzoquinone. 2-Octaprenyl-6-methoxy-1,4-benzoquinone + S-Adenosyl-L-methionine <=> 2-Octaprenyl-3-methyl-6-methoxy-1,4-benzoquinone + S-Adenosyl-L-homocysteine (R04990). Catalysed by demethylmenaquinone methyltransferase / 2-methoxy-6-polyprenyl-1,4-benzoquinol methylase: BJP27_17445.
- 2-Octaprenyl-3-methyl-5-hydroxy-6-methoxy-1,4-benzoquinone <=> Ubiquinone-8. 2-Octaprenyl-3-methyl-5-hydroxy-6-methoxy-1,4-benzoquinone + S-Adenosyl-L-methionine <=> Ubiquinone-8 + S-Adenosyl-L-homocysteine (R05614, EC 2.1.1.64). Catalysed by 2-polyprenyl-6-hydroxyphenyl methylase / 3-demethylubiquinone-9 3-methyltransferase: BJP27_06855.
- Ethanol <=> Acetaldehyde. Ethanol + Ubiquinone <=> Acetaldehyde + Ubiquinol (R09479, EC 1.1.5.5). Catalysed by alcohol dehydrogenase (quinone), cytochrome c subunit: BJP27_15385.
- meso-2,3-Butanediol <=> (S)-Acetoin. meso-2,3-Butanediol + NAD+ <=> (S)-Acetoin + NADH + H+ (R10504, EC 1.1.1.-). Catalysed by (R,R)-butanediol dehydrogenase / meso-butanediol dehydrogenase / diacetyl reductase: BJP27_03310.
- meso-2,3-Butanediol <=> (R)-Acetoin. meso-2,3-Butanediol + NAD+ <=> (R)-Acetoin + NADH + H+ (R10505, EC 1.1.1.-). Catalysed by meso-butanediol dehydrogenase / (S,S)-butanediol dehydrogenase / diacetyl reductase: BJP27_03285, BJP27_13925.
- Very-long-chain acyl-CoA <=> Very-long-chain alpha-carboxyacyl-CoA. ATP + Very-long-chain acyl-CoA + HCO3- <=> ADP + Orthophosphate + Very-long-chain alpha-carboxyacyl-CoA (R13256, EC 6.4.1.-). Catalysed by acetyl-CoA/propionyl-CoA/long-chain acyl-CoA carboxylase, biotin carboxylase, biotin carboxyl carrier protein: BJP27_16210.
- UDP-glucose <=> D-Glucose 1-phosphate. UTP + D-Glucose 1-phosphate <=> Diphosphate + UDP-glucose (R00289, EC 2.7.7.9). Catalysed by UTP--glucose-1-phosphate uridylyltransferase: BJP27_01265.
- D-Fructose <=> D-Fructose 6-phosphate. ATP + D-Fructose <=> ADP + D-Fructose 6-phosphate (R00760, EC 2.7.1.4). Catalysed by fructokinase: BJP27_03710.
- Sucrose <=> D-Fructose. Sucrose + H2O <=> D-Fructose + D-Glucose (R00801, EC 3.2.1.20, 3.2.1.26). Catalysed by alpha-glucosidase: BJP27_11090; beta-fructofuranosidase: BJP27_11060.
- UDP-glucose <=> alpha,alpha'-Trehalose 6-phosphate. UDP-glucose + alpha-D-Glucose 6-phosphate <=> UDP + alpha,alpha'-Trehalose 6-phosphate (R02737, EC 2.4.1.15). Catalysed by trehalose 6-phosphate synthase: BJP27_16850.
- alpha,alpha'-Trehalose 6-phosphate <=> alpha,alpha-Trehalose. alpha,alpha'-Trehalose 6-phosphate + H2O <=> alpha,alpha-Trehalose + Orthophosphate (R02778, EC 3.1.3.12). Catalysed by trehalose 6-phosphate phosphatase: BJP27_16845.
- (S)-3-Methyl-2-oxopentanoic acid + Enzyme N6-(lipoyl)lysine <=> [Dihydrolipoyllysine-residue (2-methylpropanoyl)transferase] S-(2-methylbutanoyl)dihydrolipoyllysine + CO2 (R04225, EC 1.2.4.4). Catalysed by 2-oxoisovalerate dehydrogenase E1 component subunit alpha: BJP27_00280; 2-oxoisovalerate dehydrogenase E1 component subunit beta: BJP27_00275.
- Prephytoene diphosphate <=> all-trans-Phytoene + Diphosphate (R07270, EC 2.5.1.32). Catalysed by 15-cis-phytoene synthase: BJP27_22990.
- Enzyme N6-(dihydrolipoyl)lysine + NAD+ <=> Enzyme N6-(lipoyl)lysine + NADH + H+ (R07618, EC 1.8.1.4). Catalysed by dihydrolipoyl dehydrogenase: BJP27_00265, BJP27_10185, BJP27_21790.

## Other genes on the map
- BJP27_16140: thiosulfate sulfurtransferase [K02439; EC 2.8.1.1]
- BJP27_07500: phosphate acyltransferase PlsX [K03621; EC 2.3.1.274]
- BJP27_05360: ornithine monooxygenase [K10531; EC 1.14.13.195, 1.14.13.196]

## Modules complete in this genome
- Valine/isoleucine biosynthesis, pyruvate => valine / 2-oxobutanoate => isoleucine (M00019)
- Cysteine biosynthesis, serine => cysteine (M00021)
- Shikimate pathway, phosphoenolpyruvate + erythrose-4P => chorismate (M00022)
- Tryptophan biosynthesis, chorismate => tryptophan (M00023)
- Phenylalanine biosynthesis, chorismate => phenylpyruvate => phenylalanine (M00024)
- Riboflavin biosynthesis, plants and bacteria, GTP => riboflavin/FMN/FAD (M00125)
- C10-C20 isoprenoid biosynthesis, bacteria (M00364)
- Histidine biosynthesis, PRPP => histidine (M00026)
- Tyrosine biosynthesis, chorismate => arogenate => tyrosine (M00040)
- Ubiquinone biosynthesis, prokaryotes, chorismate (+ polyprenyl-PP) => ubiquinol (M00117)
- Threonine biosynthesis, aspartate => homoserine => threonine (M00018)
- Heme biosynthesis, plants and bacteria, glutamate => heme (M00121)
- C5 isoprenoid biosynthesis, non-mevalonate pathway (M00096)
- Lycopene biosynthesis, geranylgeranyl-PP => lycopene (M00097)
- Leucine biosynthesis, 2-oxoisovalerate => 2-oxoisocaproate (M00432)
- Siroheme biosynthesis, glutamyl-tRNA => siroheme (M00846)
- dTDP-L-Rha biosynthesis, Glc-1P => dTDP-L-Rha (M00793)
- Zeaxanthin biosynthesis, lycopene => beta-carotene => zeaxanthin (M01045)
